Glycerolipid metabolism in Gardnerella vaginalis
Subsystem of 2702.177 (emmamglass/Gardnerella_Pangenome), a genome-scale metabolic model of Gardnerella vaginalis. It holds 6 reactions and 9 genes.
The model file names no subsystems; reactions are grouped by the subsystem or pathway that their identifiers have in BiGG, VMH, KEGG or MetaCyc, so a group may be only a fragment of its pathway.
Identifiers like ccn:H924_12100 are KEGG genes, often of other species, which seem to stand in for this genome's matching genes.

1. Acyl-Coa:1,2-Diacyl-Sn-Glycerol O-Acyltransferase (rxn06145_c), EC 2.3.1.20
   Triglyceride + CoA <-> 1,2-Diacyl-sn-glycerol + Acyl-CoA  (cytosol)
   Genes: ccn:H924_12100

2. ATP:1,2-diacylglycerol 3-phosphotransferase (rxn06139_c), EC 2.7.1.107
   ATP + 1,2-Diacyl-sn-glycerol <-> ADP + H+ + 1,2-diacyl-sn-glycerol 3-phosphate  (cytosol)
   Genes: apr:Apre_0330 or bado:BBMN23_0398

3. Acyl-Coa:1-Acyl-Sn-Glycerol-3-Phosphate 2-O-Acyltransferase (rxn06140_c), EC 2.3.1.51
   1,2-diacyl-sn-glycerol 3-phosphate + CoA + 2 H+ <-> 1-Acyl-sn-glycerol 3-phosphate + Acyl-CoA  (cytosol)
   Genes: gva:HMPREF0424_0688 or aey:CDG81_06980

4. Phosphatidylglycerol:Membrane-Derived-Oligosaccharide-D-Glucose Glycerophosphotransferase (rxn06850_c), EC 2.7.8.20
   Diglucosyl-diacylglycerol + Phosphatidylglycerol <-> Glycerophosphoglycoglycerolipid + 1,2-Diacyl-sn-glycerol  (cytosol)
   Genes: ctc:CTC_01943

5. UDPglucose:1,2-diacylglycerol 3-D-glucosyltransferase (rxn06219_c), EC 2.4.1.157, 2.4.1.336
   UDP-glucose + 1,2-Diacyl-sn-glycerol <-> Glcbeta1->3acyl2Gro + UDP  (cytosol)
   Genes: gva:HMPREF0424_1138

6. Sn-Glycerol-3-Phosphate Phosphohydrolase (rxn00610_c), EC 3.1.3.21
   Glycerol-3-phosphate + H2O -> Glycerol + Phosphate  (cytosol)
   Genes: gva:HMPREF0424_0678 or gom:D7316_01316